Organism: Homo sapiens
Category: Metabolite Pathway / Metabolic

Summary
A triglyceride (TG, triacylglycerol, TAG, or triacylglyceride) is an ester derived from glycerol and three fatty acids. Triglycerides are the main constituents of body fat in humans and other animals, as well as vegetable fat. They are also present in the blood to enable the bidirectional transference of adipose fat and blood glucose from the liver, and are a major component of human skin oils. (Wikipedia) De novo biosynthesis of triglycerides is also known as the phosphatidic acid pathway, and it is mainly associated with the liver and adipose tissue. All membrane-localized enzymes are coloured dark green in the image. First, dihydroxyacetone phosphate (or glycerone phosphate) from glycolysis is used by the cytosolic enzyme glycerol-3-phosphate dehydrogenase [NAD(+)] to synthesize sn-glycerol 3-phosphate. Second, the mitochondrial outer membrane enzyme glycerol-3-phosphate acyltransferase esterifies an acyl-group to the sn-1 position of sn-glycerol 3-phosphate to form 1-acyl-sn-glycerol 3-phosphate (lysophosphatidic acid or LPA). The next three steps are localized to the endoplasmic reticulum membrane. The enzyme 1-acyl-sn-glycerol-3-phosphate acyltransferase converts LPA into phosphatidic acid (1,2-diacyl-sn-glycerol 3-phosphate) by esterifying an acyl-group to the sn-2 position of the glycerol backbone. Next, magnesium-dependent phosphatidate phosphatase catalyzes the conversion of phosphatidic acid into diacylglycerol. Last, the enzyme diacylglycerol O-acyltransferase synthesizes triacylglycerol from diacylglycerol and a fatty acyl-CoA.

Reactions and transport
1. NADH + Dihydroxyacetone phosphate + Hydrogen Ion => NAD + Glycerol 3-phosphate; catalysed by Glycerol-3-phosphate dehydrogenase [NAD(+)], cytoplasmic (GPD1)
2. Stearoyl-CoA + Glycerol 3-phosphate => Coenzyme A + LPA(18:0/0:0); catalysed by Glycerol-3-phosphate acyltransferase 1, mitochondrial (GPAM)
3. Nervonoyl-CoA + LPA(18:0/0:0) => Coenzyme A + PA(18:0/24:1(15Z)); catalysed by 1-acyl-sn-glycerol-3-phosphate acyltransferase alpha (AGPAT1)
4. Water + PA(18:0/24:1(15Z)) => DG(18:0/24:1(15Z)/0:0) + Phosphate; catalysed by Phosphatidate phosphatase LPIN1 (LPIN1)
5. DG(18:0/24:1(15Z)/0:0) + Eicosatetraenoyl-CoA => Coenzyme A + TG(18:0/24:1(15Z)/20:4(8Z,11Z,14Z,17Z)); catalysed by Diacylglycerol O-acyltransferase 1 (DGAT1)

Linked pathways
Glycolysis via Dihydroxyacetone phosphate

Proteins
Glycerol-3-phosphate acyltransferase 1, mitochondrial (GPAM, Q9HCL2); Glycerol-3-phosphate dehydrogenase [NAD(+)], cytoplasmic (GPD1, P21695); 1-acyl-sn-glycerol-3-phosphate acyltransferase alpha (AGPAT1, Q99943); Diacylglycerol O-acyltransferase 1 (DGAT1, O75907); Phosphatidate phosphatase LPIN1 (LPIN1, Q14693)

Metabolites
Coenzyme A; DG(18:0/24:1(15Z)/0:0); Dihydroxyacetone phosphate; Eicosatetraenoyl-CoA; Glycerol 3-phosphate; Hydrogen Ion; LPA(18:0/0:0); NAD; NADH; Nervonoyl-CoA; PA(18:0/24:1(15Z)); Phosphate; Stearoyl-CoA; TG(18:0/24:1(15Z)/20:4(8Z,11Z,14Z,17Z)); Water

References
PMID 18238778, PMID 21873652, PMID 16214399, PMID 8944226, PMID 24549054, PMID 7772607, PMID 14702039, PMID 17974005

Pathway: De Novo Triacylglycerol Biosynthesis TG(18:0/24:1(15Z)/20:4(8Z,11Z,14Z,17Z)) (SMP0018576, PW019451)